One subsystem of lane121s003995_shovill (franciscozorrilla/soil_auxo), a genome-scale metabolic model of an organism or community that the file does not name: 19 reactions and 17 genes.
The model file names no subsystems; reactions are grouped by the subsystem or pathway that their identifiers have in BiGG, VMH, KEGG or MetaCyc, so a group may be only a fragment of its pathway.

reaction | equation | compartment | EC | gene rule | PMID
L 3 aminoisobutyrate transaminase | L-Alanine + (S)-Methylmalonate semialdehyde ⇌ L-3-Amino-isobutanoate + Pyruvate | cytosol | - | - | -
2-aceto-2-hydroxybutanoate synthase | 2-Oxobutanoate + H+ + Pyruvate → (S)-2-Aceto-2-hydroxybutanoate + CO2 | cytosol | 2.2.1.6 | contig00001_513 or contig00047_10 or (contig00001_512 and contig00001_513) | -
Ketol-acid reductoisomerase (2-Acetolactate) | (S)-2-Aceto-2-hydroxybutanoate + H+ + NADPH ⇌ (R)-2,3-Dihydroxy-3-methylpentanoate + NADP+ | cytosol | 1.1.1.86 | contig00001_488 | -
Dihydroxy-acid dehydratase (2,3-dihydroxy-3-methylpentanoate) | (R)-2,3-Dihydroxy-3-methylpentanoate → (S)-3-Methyl-2-oxopentanoate + H2O | cytosol | 4.2.1.9 | contig00002_32 or contig00019_17 or contig00026_17 | -
Isoleucine transaminase | 2-Oxoglutarate + L-Isoleucine ⇌ (S)-3-Methyl-2-oxopentanoate + L-Glutamate | cytosol | 2.6.1.42 | contig00006_70 or contig00018_129 | -
Leucine transaminase | 2-Oxoglutarate + L-Leucine ⇌ 4-Methyl-2-oxopentanoate + L-Glutamate | cytosol | 2.6.1.42, 2.6.1.6, 2.6.1.67 | contig00006_70 | -
Leucine transaminase (irreversible) | 4-Methyl-2-oxopentanoate + L-Glutamate → 2-Oxoglutarate + L-Leucine | cytosol | 2.6.1.42, 2.6.1.6, 2.6.1.67 | contig00018_129 | -
Valine transaminase | 2-Oxoglutarate + L-Valine ⇌ 3-Methyl-2-oxobutanoate + L-Glutamate | cytosol | 2.6.1.42, 2.6.1.6 | contig00006_70 or contig00018_129 | -
2-isopropylmalate synthase | 3-Methyl-2-oxobutanoate + Acetyl-CoA + H2O → 3-Carboxy-3-hydroxy-4-methylpentanoate + CoA + H+ | cytosol | 2.3.3.13 | contig00010_35 | -
2-isopropylmalate hydratase | 2-Isopropylmaleate + H2O ⇌ 3-Carboxy-3-hydroxy-4-methylpentanoate | cytosol | 4.2.1.33 | contig00014_21 | -
Acetolactate synthase | H+ + 2 Pyruvate → (S)-2-Acetolactate + CO2 | cytosol | 2.2.1.6 | contig00001_513 or contig00001_648 or contig00047_10 or (contig00001_512 and contig00001_513) | -
Ketol-acid reductoisomerase (2,3-dihydroxy-3-methylbutanoate) | (R)-2,3-Dihydroxy-3-methylbutanoate + NADP+ ⇌ (S)-2-Acetolactate + H+ + NADPH | cytosol | 1.1.1.383, 1.1.1.86 | contig00001_488 | -
Acyl CoA dehydrogenase  isobutyryl CoA | 2 Isobutyryl-CoA + O2 → 2 2-Methylprop-2-enoyl-CoA + 2 H2O | cytosol | 1.3.99.2 | contig00001_694 or contig00007_139 | -
Dihydroxy-acid dehydratase (2,3-dihydroxy-3-methylbutanoate) | (R)-2,3-Dihydroxy-3-methylbutanoate → 3-Methyl-2-oxobutanoate + H2O | cytosol | 4.2.1.9 | contig00002_32 or contig00019_17 or contig00026_17 | -
3-isopropylmalate dehydrogenase | 3-Carboxy-2-hydroxy-4-methylpentanoate + NAD+ → 3-Carboxy-4-methyl-2-oxopentanoate + H+ + NADH | cytosol | 1.1.1.85 | - | -
2-Oxo-4-methyl-3-carboxypentanoate decarboxylation | 3-Carboxy-4-methyl-2-oxopentanoate + H+ → 4-Methyl-2-oxopentanoate + CO2 | cytosol | 1.1.1.85 | none (spontaneous) | -
3-isopropylmalate dehydratase | 3-Carboxy-2-hydroxy-4-methylpentanoate ⇌ 2-Isopropylmaleate + H2O | cytosol | 4.2.1.33 | contig00014_21 | -
L-threonine deaminase | L-Threonine → 2-Oxobutanoate + Ammonium | cytosol | 4.3.1.19 | contig00001_701 or contig00002_354 or contig00009_129 | -
Isoleucine biosynthesi step i | 2-Oxobutanoate + Hydroxy ethyl Thiamin diphosphate → (S)-2-Aceto-2-hydroxybutanoate + Thiamine diphosphate | cytosol | - | contig00001_513 or contig00001_648 | -

Genes: contig00001_513, contig00047_10, contig00001_512, contig00001_648, contig00001_694, contig00007_139, contig00002_32, contig00019_17, contig00026_17, contig00006_70, contig00018_129, contig00014_21, contig00010_35, contig00001_488, contig00001_701, contig00002_354, contig00009_129

Subsystem: Valine, leucine, and isoleucine metabolism